One subsystem of blankName (saracardoso/Metabolic_Models), a genome-scale metabolic model of Homo sapiens: 455 reactions and 65 genes (part 2 of 3).

- (S)-3-hydroxytetradecanoyl-CoA [mitochondria] <=> (S)-3-hydroxytetradecanoyl-CoA [cytosol]. Transport of (S)-3-Hydroxytetradecanoyl Coenzyme A from Mitochondria into the Cytosol, encoded by DBI. PMID 20511713, 11859412, 16908521, 8001684.
- FAD + H2O + palmitoyl-CoA => FADH2 + 3-Hydroxyhexadecanoyl Coenzyme A in the mitochondria. Fatty Acid Beta Oxidation (C16->C16Oh), Mitochondrial, encoded by ACADVL and HADHA. PMID 9510849, 10657369.
- 3-Hydroxyhexadecanoyl Coenzyme A [mitochondria] <=> 3-Hydroxyhexadecanoyl Coenzyme A [cytosol]. Transport of 3-Hydroxyhexadecanoylcoa from Mitochondria into the Cytosol, encoded by DBI. PMID 20511713, 11859412, 16908521, 8001684.
- FAD + H2O + stearoyl-CoA => FADH2 + (S)-3-Hydroxyoctadecanoyl Coenzyme A in the mitochondria. Fatty Acid Beta Oxidation (C18->C18Oh), Mitochondrial, encoded by ACADVL and HADHA. PMID 11751554.
- (S)-3-Hydroxyoctadecanoyl Coenzyme A [mitochondria] <=> (S)-3-Hydroxyoctadecanoyl Coenzyme A [cytosol]. Transport of (S)-3-Hydroxyoctadecanoyl Coenzyme A from Mitochondria into the Cytosol, encoded by DBI. PMID 20511713, 11859412, 16908521, 8001684.
- CoA + dihomo-gamma-linolenoyl-CoA + FAD + H2O + NAD+ => acetyl-CoA + FADH2 + gamma-linolenoyl-CoA + H+ + NADH in the mitochondria. Beta Oxidation of Fatty Acid (EC 4.2.1.74), encoded by ACADM or ACADS.
- 5 CoA + gamma-linolenoyl-CoA + 5 H2O + 5 NAD+ + 2 O2 => 5 acetyl-CoA + 5 H+ + 2 H2O2 + 5 NADH + octanoyl-CoA in the mitochondria. Beta Oxidation of Fatty Acid (EC 4.2.1.74), encoded by ACADM or ACADS.
- CoA + FAD + gamma-linolenoyl-CoA + H2O + NAD+ => acetyl-CoA + FADH2 + H+ + NADH + 4,7,10-Hexadecatrienoyl Coenzyme A in the mitochondria. Fatty Acid Beta Oxidation (C18:3->C16:3), Mitochondrial, encoded by ACADVL and HADHA and HADHB. PMID 20195903, 20490924, 17143551.
- FAD + 4,7,10-Hexadecatrienoyl Coenzyme A => FADH2 + 2,4,7,10-Hexadecatetraenoyl Coenzyme A in the mitochondria. Fatty Acid Beta Oxidation (C16:3->C16:4), Mitochondrial, encoded by ACADVL. PMID 17374501.
- H+ + NADPH + 2,4,7,10-Hexadecatetraenoyl Coenzyme A => NADP+ + 3,7,10-Hexadecatrienoyl Coenzyme A in the mitochondria. Fatty Acid Beta Oxidation (C16:4->C16:3), Mitochondrial, encoded by DECR1. PMID 7818482.
- 3,7,10-Hexadecatrienoyl Coenzyme A => 2,7,10-Hexadecatrienoyl Coenzyme A in the mitochondria. Isomerization (C16:3), Mitochondrial, encoded by ECI1. PMID 15351645.
- CoA + H2O + NAD+ + 2,7,10-Hexadecatrienoyl Coenzyme A => acetyl-CoA + H+ + NADH + 5,8-Tetradecadienoyl Coenzyme A in the mitochondria. Fatty Acid Beta Oxidation (C16:3->C14:2), Mitochondrial, encoded by HADHA and HADHB. PMID 20195903, 20490924, 17143551.
- CoA + FAD + H2O + NAD+ + 5,8-Tetradecadienoyl Coenzyme A => acetyl-CoA + FADH2 + H+ + NADH + 3,6-Dodecadienoyl Coenzyme A in the mitochondria. Fatty Acid Beta Oxidation (C14:2->C12:2), Mitochondrial, encoded by ACADVL and HADHA and HADHB. PMID 20195903, 20490924, 17143551.
- 3,6-Dodecadienoyl Coenzyme A => 2,6-Dodecadienoyl Coenzyme A in the mitochondria. Isomerization (C12:2), Mitochondrial, encoded by ECI1. PMID 15351645.
- CoA + H2O + NAD+ + 2,6-Dodecadienoyl Coenzyme A => 4-cis-decenoyl-CoA + acetyl-CoA + H+ + NADH in the mitochondria. Fatty Acid Beta Oxidation (C12:2->C10:1), Mitochondrial, encoded by ECHS1 and HADH and ACAA2. PMID 20195903, 20490924, 17143551.
- 4-cis-decenoyl-CoA + O2 => 2-trans-4-cis-decadienoyl-CoA + H2O2 in the mitochondria. Acyl Coenzyme A Oxidase (EC 1.3.3.6), encoded by ACOX1. PMID 11356164, 7775433.
- 2-trans-4-cis-decadienoyl-CoA + H+ + NADPH => NADP+ + trans-3-decenoyl-CoA in the mitochondria. Reduction (C10:2->C10:1), Mitochondrial, encoded by DECR1. PMID 7818482.
- (8Z,11Z,14Z,17Z)-eicosatetraenoyl-CoA + CoA + FAD + H2O + NAD+ => (6Z,9Z,12Z,15Z)-octadecatetraenoyl-CoA + acetyl-CoA + FADH2 + H+ + NADH in the mitochondria. Beta Oxidation Fatty Acid (EC 4.2.1.74), encoded by ACADM or ACADS.
- (6Z,9Z,12Z,15Z)-octadecatetraenoyl-CoA + 5 CoA + FAD + 5 H2O + 5 NAD+ => 5 acetyl-CoA + FADH2 + 5 H+ + 5 NADH + octanoyl-CoA in the mitochondria. Beta Oxidation of Fatty Acid (EC 4.2.1.74), encoded by ACADM or ACADS.
- (6Z,9Z,12Z,15Z)-octadecatetraenoyl-CoA + CoA + FAD + H2O + NAD+ => acetyl-CoA + FADH2 + H+ + NADH + 4,7,10,13-Hexadecatetraenoyl Coenzyme A in the mitochondria. Fatty Acid Beta Oxidation (C18:4->C16:4), Mitochondrial, encoded by ACADVL and HADHA and HADHB. PMID 20195903, 20490924, 17143551.
- FAD + 4,7,10,13-Hexadecatetraenoyl Coenzyme A => FADH2 + 2,4,7,10,13-Hexadecapentaenoyl Coenzyme A in the mitochondria. Fatty Acid Beta Oxidation (C16:4->C16:5), Mitochondrial, encoded by ACADVL. PMID 17374501.
- H+ + NADPH + 2,4,7,10,13-Hexadecapentaenoyl Coenzyme A => NADP+ + 3,7,10,13-Hexadecatetraenoyl Coenzyme A in the mitochondria. Fatty Acid Beta Oxidation (C16:5->C16:4), Mitochondrial, encoded by DECR1. PMID 7818482.
- 3,7,10,13-Hexadecatetraenoyl Coenzyme A => 2,7,10,13-Hexadecatetraenoyl Coenzyme A in the mitochondria. Isomerization (C16:4), Mitochondrial, encoded by ECI1. PMID 15351645.
- CoA + H2O + NAD+ + 2,7,10,13-Hexadecatetraenoyl Coenzyme A => acetyl-CoA + H+ + NADH + 5,8,11-Tetradecatrienoyl Coenzyme A in the mitochondria. Fatty Acid Beta Oxidation (C16:4->C14:3), Mitochondrial, encoded by HADHA and HADHB. PMID 20195903, 20490924, 17143551.
- (7Z,10Z,13Z,16Z)-docosatetraenoyl-CoA + CoA + FAD + H2O + NAD+ => acetyl-CoA + arachidonyl-CoA + FADH2 + H+ + NADH in the mitochondria. Beta Oxidation of Long Chain Fatty Acid (EC 4.2.1.74), encoded by ACADM or ACADS.
- arachidonyl-CoA + 9 CoA + 5 FAD + 9 H2O + 9 NAD+ => 10 acetyl-CoA + 5 FADH2 + 9 H+ + 9 NADH in the mitochondria. Beta Oxidation of Long Chain Fatty Acid (EC 1.3.99.3), encoded by ACADM or ACADS. PMID 2565344, 3035565.
- (4Z,7Z,10Z,13Z,16Z)-docosapentaenoyl-CoA + CoA + H2O + NAD+ + O2 => (5Z,8Z,11Z,14Z,17Z)-eicosapentaenoyl-CoA + acetyl-CoA + H+ + H2O2 + NADH in the mitochondria. Beta Oxidation of Long Chain Fatty Acid (EC 4.2.1.74), encoded by ACADM or ACADS.
- (5Z,8Z,11Z,14Z,17Z)-eicosapentaenoyl-CoA + CoA + H2O + NAD+ => (6Z,9Z,12Z,15Z)-octadecatetraenoyl-CoA + acetyl-CoA + H+ + NADH in the mitochondria. Beta Oxidation of Fatty Acid (EC 4.2.1.74), encoded by ACADM or ACADS.
- (4Z,7Z,10Z,13Z,16Z,19Z)-docosahexaenoyl-CoA + CoA + H2O + NAD+ => (5Z,8Z,11Z,14Z,17Z)-eicosapentaenoyl-CoA + acetyl-CoA + H+ + NADH in the mitochondria. Beta Oxidation of Long Chain Fatty Acid (EC 4.2.1.74), encoded by ACADM or ACADS. PMID 2565344, 3035565.
- (15Z)-tetracosenoyl-CoA + 3 CoA + 3 H2O + 3 NAD+ + 3 O2 => 3 acetyl-CoA + 3 H+ + 3 H2O2 + 3 NADH + oleoyl-CoA in the peroxisome. Beta Oxidation of Long Chain Fatty Acid (EC 4.2.1.74), encoded by (ACAA1 and HSD17B4 and ACOX1) or (ACAA1 and EHHADH and ACOX1).
- 3-oxo-all-cis-6,9,12,15,18-tetracosapentaenoyl-CoA + CoA + 2 H+ <=> acetyl-CoA + (7Z,10Z,13Z,16Z)-docosatetraenoyl-CoA in the peroxisome. Acetyl Coenzyme A C-Acyltransferase (EC 2.3.1.16), encoded by ACAA1. PMID 11734209.
- CoA + H2O + NAD+ + O2 + (7Z,10Z,13Z,16Z)-docosatetraenoyl-CoA => acetyl-CoA + arachidonyl-CoA + H+ + H2O2 + NADH in the peroxisome. Beta Oxidation of Long Chain Fatty Acid (EC 4.2.1.74), encoded by (ACAA1 and HSD17B4 and ACOX1) or (ACAA1 and EHHADH and ACOX1).
- arachidonyl-CoA + L-carnitine => CoA + arachidonyl-carnitine in the peroxisome. Palmitoyl Coenzyme A:L-Carnitine O-Palmitoyltransferase (EC 2.3.1.21), encoded by CPT1A and CPT2. PMID 1735445, 1988962, 2355017, 6361812, 7892212.
- (9Z,12Z,15Z,18Z)-tetracosatetraenoyl-CoA + CoA + H2O + NAD+ + O2 => acetyl-CoA + H+ + H2O2 + NADH + (7Z,10Z,13Z,16Z)-docosatetraenoyl-CoA in the peroxisome. Beta Oxidation of Long Chain Fatty Acid (EC 4.2.1.74), encoded by (ACAA1 and HSD17B4 and ACOX1) or (ACAA1 and EHHADH and ACOX1).
- (9Z,12Z,15Z,18Z,21Z)-tetracosapentaenoyl-CoA + CoA + H2O + NAD+ + O2 => acetyl-CoA + H+ + H2O2 + NADH + (7Z,10Z,13Z,16Z,19Z)-docosapentaenoyl-CoA in the peroxisome. Beta Oxidation of Long Chain Fatty Acid (EC 4.2.1.74), encoded by (ACAA1 and HSD17B4 and ACOX1) or (ACAA1 and EHHADH and ACOX1).
- (6Z,9Z,12Z,15Z,18Z)-tetracosapentaenoyl-CoA + CoA + H2O + NAD+ + O2 => (4Z,7Z,10Z,13Z,16Z)-docosapentaenoyl-CoA + acetyl-CoA + H+ + H2O2 + NADH in the peroxisome. Beta Oxidation of Long Chain Fatty Acid (EC 4.2.1.74), encoded by (ACAA1 and HSD17B4 and ACOX1) or (ACAA1 and EHHADH and ACOX1).
- (4Z,7Z,10Z,13Z,16Z)-docosapentaenoyl-CoA + CoA + H2O + NAD+ + O2 => acetyl-CoA + H+ + H2O2 + NADH + (5Z,8Z,11Z,14Z,17Z)-eicosapentaenoyl-CoA in the peroxisome. Beta Oxidation of Long Chain Fatty Acid (EC 4.2.1.74), encoded by (ACAA1 and HSD17B4 and ACOX1) or (ACAA1 and EHHADH and ACOX1).
- CoA + H2O + NAD+ + (5Z,8Z,11Z,14Z,17Z)-eicosapentaenoyl-CoA => acetyl-CoA + H+ + NADH + (6Z,9Z,12Z,15Z)-octadecatetraenoyl-CoA in the peroxisome. Beta Oxidation of Long Chain Fatty Acid (EC 4.2.1.74), encoded by (ACAA1 and EHHADH and ACOX1) or (ACAA1 and HSD17B4 and ACOX1).
- 5 CoA + 5 H2O + 5 NAD+ + O2 + (6Z,9Z,12Z,15Z)-octadecatetraenoyl-CoA => 5 acetyl-CoA + 5 H+ + H2O2 + 5 NADH + octanoyl-CoA in the peroxisome. Beta Oxidation of Long Chain Fatty Acid (EC 4.2.1.74), encoded by (ACAA1 and HSD17B4 and ACOX1) or (ACAA1 and EHHADH and ACOX1).
- CoA + H2O + NAD+ + O2 + octanoyl-CoA => acetyl-CoA + H+ + H2O2 + hexanoyl-CoA + NADH in the peroxisome. Fatty Acid Beta Oxidation (C8->C6), Peroxisomal, encoded by ACAA1 and EHHADH and HSD17B4 and ACOX1. PMID 11411544.
- CoA + H2O + hexanoyl-CoA + NAD+ + O2 => acetyl-CoA + butyryl-CoA + H+ + H2O2 + NADH in the peroxisome. Fatty Acid Beta Oxidation (C6->C4), Peroxisomal, encoded by ACAA1 and EHHADH and HSD17B4 and ACOX1. PMID 11356164.
- H2O + hexanoyl-CoA => CoA + H+ + Hexanoate (N-C6:0) in the peroxisome. Acylcoa Hydrolase, Peroxisome, no gene assigned. Closed in the default model.
- CoA + H2O + NAD+ + O2 + (6Z,9Z,12Z,15Z)-octadecatetraenoyl-CoA => acetyl-CoA + H+ + H2O2 + NADH + 4,7,10,13-Hexadecatetraenoyl Coenzyme A in the peroxisome. Fatty Acid Beta Oxidation (C18:4->C16:4), Peroxisomal, encoded by ACAA1 and EHHADH and HSD17B4 and ACOX1. PMID 20558530.
- O2 + 4,7,10,13-Hexadecatetraenoyl Coenzyme A => H2O2 + 2,4,7,10,13-Hexadecapentaenoyl Coenzyme A in the peroxisome. Fatty Acid Beta Oxidation (C16:4->C16:5), Peroxisomal, encoded by ACOX1. PMID 18536048, 17458872.
- H+ + NADPH + 2,4,7,10,13-Hexadecapentaenoyl Coenzyme A => NADP+ + 3,7,10,13-Hexadecatetraenoyl Coenzyme A in the peroxisome. Fatty Acid Beta Oxidation (C16:5->C16:4), Peroxisomal, encoded by DECR2. PMID 11514237.
- 3,7,10,13-Hexadecatetraenoyl Coenzyme A => 2,7,10,13-Hexadecatetraenoyl Coenzyme A in the peroxisome. Isomerization (C16:4), Peroxisomal, encoded by EHHADH or ECI2. PMID 1495956, 2303409, 10419495, 3582650.
- CoA + H2O + NAD+ + 2,7,10,13-Hexadecatetraenoyl Coenzyme A => acetyl-CoA + H+ + NADH + 5,8,11-Tetradecatrienoyl Coenzyme A in the peroxisome. Fatty Acid Beta Oxidation (C16:4->C14:3), Peroxisomal, encoded by ACAA1 and EHHADH and HSD17B4. PMID 7876265, 20558530.
- CoA + H2O + NAD+ + O2 + 5,8,11-Tetradecatrienoyl Coenzyme A => acetyl-CoA + H+ + H2O2 + NADH + 3,6,9-Dodecatrienoyl Coenzyme A in the peroxisome. Fatty Acid Beta Oxidation (C14:3->C12:3), Peroxisomal, encoded by ACAA1 and EHHADH and HSD17B4 and ACOX1. PMID 20558530.
- 3,6,9-Dodecatrienoyl Coenzyme A => 2,6,9-Dodecatrienoyl Coenzyme A in the peroxisome. Isomerization (C12:3), Peroxisomal, encoded by EHHADH or ECI2. PMID 1495956, 2303409, 10419495, 3582650.
- CoA + H2O + NAD+ + 2,6,9-Dodecatrienoyl Coenzyme A => acetyl-CoA + H+ + NADH + 4,7-Decadienoyl Coenzyme A in the peroxisome. Fatty Acid Beta Oxidation (C12:3->C10:2), Peroxisomal, encoded by ACAA1 and EHHADH and HSD17B4. PMID 20558530, 20064629.
- O2 + 4,7-Decadienoyl Coenzyme A => H2O2 + 2,4,7-Decatrienoyl Coenzyme A in the peroxisome. Fatty Acid Beta Oxidation (C10:2->C10:3), Peroxisomal, encoded by ACOX1. PMID 18536048, 17458872.
- H+ + NADPH + 2,4,7-Decatrienoyl Coenzyme A => NADP+ + 3,7-Decadienoyl Coenzyme A in the peroxisome. Fatty Acid Beta Oxidation (C10:3->C10:2), Peroxisomal, encoded by DECR2. PMID 11514237.
- 3,7-Decadienoyl Coenzyme A => 2,7-Decadienoyl Coenzyme A in the peroxisome. Isomerization (C10:2), Peroxisomal, encoded by EHHADH or ECI2. PMID 1495956, 2303409, 10419495, 3582650.
- CoA + H2O + NAD+ + 2,7-Decadienoyl Coenzyme A => acetyl-CoA + H+ + NADH + 5-Octenoyl Coenzyme A in the peroxisome. Fatty Acid Beta Oxidation (C10:2->C8:1), Peroxisomal, encoded by ACAA1 and EHHADH and HSD17B4. PMID 20558530.
- CoA + H2O + NAD+ + O2 + 5-Octenoyl Coenzyme A => acetyl-CoA + H+ + H2O2 + NADH + 3-Hexenoyl Coenzyme A in the peroxisome. Fatty Acid Beta Oxidation (C8:1->C6:1), Peroxisomal, encoded by ACAA1 and EHHADH and HSD17B4 and ACOX1. PMID 20558530.
- 3-Hexenoyl Coenzyme A => (2E)-hexenoyl-CoA in the peroxisome. Isomerization (C6:1), Peroxisomal, encoded by EHHADH or ECI2. PMID 1495956, 2303409, 10419495, 3582650.
- (2E)-hexenoyl-CoA + CoA + H2O + NAD+ => acetyl-CoA + butyryl-CoA + H+ + NADH in the peroxisome. Fatty Acid Beta Oxidation (C6:1->C4:0), Peroxisomal, encoded by ACAA1 and EHHADH and HSD17B4. PMID 20064629.
- (4Z,7Z,10Z,13Z,16Z)-docosapentaenoyl-CoA + O2 => H2O2 + 2,4,7,10,13,16-Docosahexenoyl Coenzyme A in the peroxisome. Fatty Acid Beta Oxidation (C22:5->C22:6), Peroxisomal, encoded by ACOX1. PMID 18536048, 17458872.
- H+ + NADPH + 2,4,7,10,13,16-Docosahexenoyl Coenzyme A => NADP+ + 3,7,10,13,16-Docosapentenoyl Coenzyme A in the peroxisome. Fatty Acid Beta Oxidation (C22:6->C22:5), Peroxisomal, encoded by DECR2. PMID 11514237.
- 3,7,10,13,16-Docosapentenoyl Coenzyme A => 2,7,10,13,16-Docosapentenoyl Coenzyme A in the peroxisome. Isomerization (C22:5), Peroxisomal, encoded by EHHADH or ECI2. PMID 1495956, 2303409, 10419495, 3582650.
- CoA + H2O + NAD+ + 2,7,10,13,16-Docosapentenoyl Coenzyme A => acetyl-CoA + H+ + NADH + 5,8,11,14-Eicosatetraenoyl Coenzyme A in the peroxisome. Fatty Acid Beta Oxidation (C22:5->C20:4), Peroxisomal, encoded by ACAA1 and EHHADH and HSD17B4. PMID 20064629.
- O2 + 5,8,11,14-Eicosatetraenoyl Coenzyme A => H2O2 + 2,5,8,11,14-Eicosapentaenoyl Coenzyme A in the peroxisome. Fatty Acid Beta Oxidation (C20:4->C20:5), Peroxisomal, encoded by ACOX1. PMID 18536048, 17458872.
- CoA + H2O + NAD+ + 2,5,8,11,14-Eicosapentaenoyl Coenzyme A => acetyl-CoA + H+ + NADH + 3,6,9,12-Octadecatetraenoyl Coenzyme A in the peroxisome. Fatty Acid Beta Oxidation (C20:5->C18:4), Peroxisomal, encoded by ACAA1 and EHHADH and HSD17B4. PMID 20064629.
- 3,6,9,12-Octadecatetraenoyl Coenzyme A => 2,6,9,12-Octadecatetraenoyl Coenzyme A in the peroxisome. Isomerization (C18:4), Peroxisomal, encoded by EHHADH or ECI2. PMID 1495956, 2303409, 10419495, 3582650.
- CoA + H2O + NAD+ + 2,6,9,12-Octadecatetraenoyl Coenzyme A => acetyl-CoA + H+ + NADH + 4,7,10-Hexadecatrienoyl Coenzyme A in the peroxisome. Fatty Acid Beta Oxidation (C18:4->C16:3), Peroxisomal, encoded by ACAA1 and EHHADH and HSD17B4. PMID 20064629.
- O2 + 4,7,10-Hexadecatrienoyl Coenzyme A => H2O2 + 2,4,7,10-Hexadecatetraenoyl Coenzyme A in the peroxisome. Fatty Acid Beta Oxidation (C16:3->C16:4), Peroxisomal, encoded by ACOX1. PMID 18536048, 17458872.
- H+ + NADPH + 2,4,7,10-Hexadecatetraenoyl Coenzyme A => NADP+ + 3,7,10-Hexadecatrienoyl Coenzyme A in the peroxisome. Fatty Acid Beta Oxidation (C16:4->C16:3), Peroxisomal, encoded by DECR2. PMID 11514237.
- 3,7,10-Hexadecatrienoyl Coenzyme A => 2,7,10-Hexadecatrienoyl Coenzyme A in the peroxisome. Isomerization (C16:3), Peroxisomal, encoded by EHHADH or ECI2. PMID 1495956, 2303409, 10419495, 3582650.
- CoA + H2O + NAD+ + 2,7,10-Hexadecatrienoyl Coenzyme A => acetyl-CoA + H+ + NADH + 5,8-Tetradecadienoyl Coenzyme A in the peroxisome. Fatty Acid Beta Oxidation (C16:3->C14:2), Peroxisomal, encoded by ACAA1 and EHHADH and HSD17B4. PMID 20558530.
- CoA + H2O + NAD+ + O2 + 5,8-Tetradecadienoyl Coenzyme A => acetyl-CoA + H+ + H2O2 + NADH + 3,6-Dodecadienoyl Coenzyme A in the peroxisome. Fatty Acid Beta Oxidation (C14:2->C12:2), Peroxisomal, encoded by ACAA1 and EHHADH and HSD17B4 and ACOX1. PMID 20558530.
- 3,6-Dodecadienoyl Coenzyme A => 2,6-Dodecadienoyl Coenzyme A in the peroxisome. Isomerization (C12:2), Peroxisomal, encoded by EHHADH or ECI2. PMID 1495956, 2303409, 10419495, 3582650.
- CoA + H2O + NAD+ + 2,6-Dodecadienoyl Coenzyme A => 4-cis-decenoyl-CoA + acetyl-CoA + H+ + NADH in the peroxisome. Fatty Acid Beta Oxidation (C12:2->C10:1), Peroxisomal, encoded by ACAA1 and EHHADH and HSD17B4. PMID 20558530.
- 4-cis-decenoyl-CoA + FAD => 2-trans-4-cis-decadienoyl-CoA + FADH2 in the peroxisome. RE1519X (EC 1.3.99.13), encoded by ACOX3 or ACOX1. PMID 10407780, 11356167, 8973539.
- 2-trans-4-cis-decadienoyl-CoA + H+ + NADPH => NADP+ + trans-3-decenoyl-CoA in the peroxisome. Fatty Acid Beta Oxidation (C10:2->C10:1), Peroxisomal, encoded by DECR2. PMID 11514237. Closed in the default model.
- 4-cis-decenoyl-CoA + O2 => 2-trans-4-cis-decadienoyl-CoA + H2O2 in the peroxisome. Fatty Acid Beta Oxidation (C10:1->C10:2), Peroxisomal, encoded by ACOX1. PMID 18536048, 17458872.
- (6Z,9Z,12Z,15Z,18Z,21Z)-tetracosahexaenoyl-CoA + CoA + H2O + NAD+ + O2 => (4Z,7Z,10Z,13Z,16Z,19Z)-docosahexaenoyl-CoA + acetyl-CoA + H+ + H2O2 + NADH in the peroxisome. Beta Oxidation of Long Chain Fatty Acid (EC 4.2.1.74), encoded by (ACAA1 and HSD17B4 and ACOX1) or (ACAA1 and EHHADH and ACOX1).
- (4Z,7Z,10Z,13Z,16Z,19Z)-docosahexaenoyl-CoA + CoA + H2O + NAD+ => acetyl-CoA + H+ + NADH + (5Z,8Z,11Z,14Z,17Z)-eicosapentaenoyl-CoA in the peroxisome. Beta Oxidation of Long Chain Fatty Acid (EC 4.2.1.74), encoded by (ACAA1 and HSD17B4 and ACOX1) or (ACAA1 and EHHADH and ACOX1).
- CoA + H2O + hexacosanoyl-CoA + NAD+ + O2 => acetyl-CoA + H+ + H2O2 + NADH + tetracosanoyl-CoA in the peroxisome. Beta Oxidation of Long Chain Fatty Acid (EC 4.2.1.74), encoded by (ACAA1 and HSD17B4 and ACOX1) or (ACAA1 and EHHADH and ACOX1).
- 2 CoA + 2 H2O + 2 NAD+ + 2 O2 + tetracosanoyl-CoA => 2 acetyl-CoA + eicosanoyl-CoA + 2 H+ + 2 H2O2 + 2 NADH in the peroxisome. Beta Oxidation of Long Chain Fatty Acid (EC 4.2.1.74), encoded by (ACAA1 and HSD17B4 and ACOX1) or (ACAA1 and EHHADH and ACOX1).
- CoA + eicosanoyl-CoA + H2O + NAD+ + O2 => acetyl-CoA + H+ + H2O2 + NADH + stearoyl-CoA in the peroxisome. Beta Oxidation of Long Chain Fatty Acid (EC 4.2.1.74), encoded by (ACAA1 and HSD17B4 and ACOX1) or (ACAA1 and EHHADH and ACOX1).
- CoA + H2O + NAD+ + O2 + stearoyl-CoA => acetyl-CoA + H+ + H2O2 + NADH + palmitoyl-CoA in the peroxisome. Beta Oxidation of Long Chain Fatty Acid (EC 2.3.1.16), encoded by (ACAA1 and HSD17B4 and ACOX1) or (ACAA1 and EHHADH and ACOX1).
- 4 CoA + 4 H2O + 4 NAD+ + 4 O2 + palmitoyl-CoA => 4 acetyl-CoA + 4 H+ + 4 H2O2 + 4 NADH + octanoyl-CoA in the peroxisome. Beta Oxidation of Long Chain Fatty Acid (EC 4.2.1.74), encoded by (ACAA1 and HSD17B4 and ACOX1) or (ACAA1 and EHHADH and ACOX1).
- L-carnitine + palmitoyl-CoA <=> CoA + L-palmitoylcarnitine in the peroxisome. Palmitoyl Coenzyme A:L-Carnitine O-Palmitoyltransferase (EC 2.3.1.21), encoded by CPT1A and CPT2. PMID 1735445, 1988962, 2355017, 6361812, 7892212.
- CoA + H2O + NAD+ + O2 + palmitoyl-CoA => acetyl-CoA + H+ + H2O2 + myristoyl-CoA + NADH in the peroxisome. Fatty Acid Beta Oxidation (C16->C14), Peroxisomal, encoded by ACAA1 and EHHADH and HSD17B4 and ACOX1. PMID 11411544, 7876265.
- CoA + H2O + myristoyl-CoA + NAD+ + O2 => acetyl-CoA + H+ + H2O2 + lauroyl-CoA + NADH in the peroxisome. Fatty Acid Beta Oxidation (C14->C12), Peroxisomal, encoded by ACAA1 and EHHADH and HSD17B4 and ACOX1. PMID 11411544.
- CoA + H2O + lauroyl-CoA + NAD+ + O2 => acetyl-CoA + decanoyl-CoA + H+ + H2O2 + NADH in the peroxisome. Fatty Acid Beta Oxidation (C12->C10), Peroxisomal, encoded by ACAA1 and EHHADH and HSD17B4 and ACOX1. PMID 11411544.
- CoA + decanoyl-CoA + H2O + NAD+ + O2 => acetyl-CoA + H+ + H2O2 + NADH + octanoyl-CoA in the peroxisome. Fatty Acid Beta Oxidation (C10->C8), Peroxisomal, encoded by ACAA1 and EHHADH and HSD17B4 and ACOX1. PMID 11411544.
- CoA + H2O + NAD+ + O2 + tetracosanoyl-CoA => acetyl-CoA + docosanoyl-CoA + H+ + H2O2 + NADH in the peroxisome. Fatty Acid Beta Oxidation (C24->C22), Peroxisomal, encoded by ACAA1 and EHHADH and HSD17B4 and ACOX1. PMID 2117919.
- CoA + docosanoyl-CoA + H2O + NAD+ + O2 => acetyl-CoA + eicosanoyl-CoA + H+ + H2O2 + NADH in the peroxisome. Fatty Acid Beta Oxidation (C22->C20), Peroxisomal, encoded by ACAA1 and EHHADH and HSD17B4 and ACOX1. PMID 11124748.
- heptadecanoylcarnitine [cytosol] <=> heptadecanoylcarnitine [mitochondria]. Heptadecanoate Transport into the Mitochondria (EC 1.1.1.88), encoded by SLC25A20. PMID 14598172.
- cholesterol + PC-LD pool => cholesterol-ester pool + 2-lysolecithin pool in the extracellular. Lecithin-Cholesterol Acyltransferase (EC 2.3.1.43), encoded by LCAT. PMID 11435418, 11966470.
- (6Z,9Z)-octadecadienoylcarnitine [cytosol] <=> (6Z,9Z)-octadecadienoylcarnitine [mitochondria]. Transport into the Mitochondria (Carnitine) (EC 4.4.1.5), encoded by SLC25A20.
- linoleic-carnitine [cytosol] <=> linoleic-carnitine [mitochondria]. Transport into the Mitochondria (Carnitine), encoded by SLC25A20.
- gamma-linolenoylcarnitine [cytosol] <=> gamma-linolenoylcarnitine [mitochondria]. Transport into the Mitochondria (Carnitine), encoded by SLC25A20.
- O-propanoylcarnitine [peroxisome] => O-propanoylcarnitine [cytosol]. Transport into the Cytosol from Peroxisome (Carnitine), no gene assigned. PMID 7654220. Closed in the default model.
- O-propanoylcarnitine [cytosol] <=> O-propanoylcarnitine [mitochondria]. Transport into the Mitochondria from Cytosol (Carnitine), encoded by SLC25A20. PMID 7654220.
- pentadecanoylcarnitine [cytosol] <=> pentadecanoylcarnitine [mitochondria]. Pentadecanoate Transport into the Mitochondria (EC 4.2.1.17), encoded by SLC25A20. PMID 14598172.
- (6Z,9Z,12Z,15Z)-octadecatetraenoylcarnitine [cytosol] <=> (6Z,9Z,12Z,15Z)-octadecatetraenoylcarnitine [mitochondria]. Transport into the Mitochondria (Carnitine) (EC 2.4.99.7), encoded by SLC25A20.
- (9Z,12Z,15Z,18Z,21Z)-tetracosapentaenoylcarnitine [cytosol] <=> (9Z,12Z,15Z,18Z,21Z)-tetracosapentaenoylcarnitine [mitochondria]. Transport into the Mitochondria (Carnitine), encoded by SLC25A20.
- (6Z,9Z,12Z,15Z,18Z)-tetracosapentaenoylcarnitine [cytosol] <=> (6Z,9Z,12Z,15Z,18Z)-tetracosapentaenoylcarnitine [mitochondria]. Transport into the Mitochondria (Carnitine) (EC 3.6.1.15), encoded by SLC25A20.
- (9Z,12Z,15Z,18Z)-tetracosatetraenoylcarnitine [cytosol] <=> (9Z,12Z,15Z,18Z)-tetracosatetraenoylcarnitine [mitochondria]. Transport into the Mitochondria (Carnitine), encoded by SLC25A20.
- (5Z,8Z,11Z,14Z,17Z)-eicosapentaenoylcarnitine [cytosol] <=> (5Z,8Z,11Z,14Z,17Z)-eicosapentaenoylcarnitine [mitochondria]. Transport into the Mitochondria (Carnitine) (EC 1.11.1.7), encoded by SLC25A20.
- tetradecenoylcarnitine(5) [cytosol] <=> tetradecenoylcarnitine(5) [mitochondria]. Transport into the Mitochondria (Carnitine) (EC 2.7.1.28), encoded by SLC25A20.
- L-carnitine + linoleoyl-CoA => CoA + linoleic-carnitine in the peroxisome. Palmitoyl Coenzyme A:L-Carnitine O-Palmitoyltransferase (EC 2.3.1.21), encoded by CPT1A and CPT2. PMID 1735445, 1988962, 2355017, 6361812, 7892212.
- ATP + CoA + palmitolate => AMP + PPi + (2E)-hexadecenoyl-CoA in the endoplasmic reticulum. Long-Chain-Fatty-Acid---Coa Ligase (EC 6.2.1.3), encoded by ACSL4 or ACSL3 or ACSBG2 or SLC27A2 or ACSL1 or ACSL6 or ACSL5. PMID 8584017.
- ATP + CoA + palmitolate => AMP + PPi + (2E)-hexadecenoyl-CoA in the cytosol. Long-Chain-Fatty-Acid---Coa Ligase (EC 6.2.1.3), encoded by ACSL4 or ACSL3 or ACSBG2 or SLC27A2 or ACSL1 or ACSL6 or ACSL5. PMID 8584017. Closed in the default model.
- ATP + CoA + 8 H+ + stearidonic acid => AMP + PPi + stearoyl-CoA in the endoplasmic reticulum. Long-Chain-Fatty-Acid---Coa Ligase (EC 6.2.1.3), encoded by ACSL4 or ACSL3 or ACSBG2 or SLC27A2 or ACSL1 or ACSL6 or ACSL5. PMID 8584017.
- ATP + CoA + linolenate => AMP + gamma-linolenoyl-CoA + PPi in the endoplasmic reticulum. Long-Chain-Fatty-Acid---Coa Ligase (EC 6.2.1.3), encoded by ACSL4 or ACSL3 or ACSBG2 or SLC27A2 or ACSL1 or ACSL6 or ACSL5. PMID 8584017. Closed in the default model.
- 3-oxooleoyl-CoA + CoA => acetyl-CoA + palmitoleoyl-CoA in the mitochondria. Long-Chain-Acyl Coenzyme A Dehydrogenase (EC 2.3.1.86), encoded by (HADHB and ACAA2) or (ACAA1 and HADHB).
- FAD + linoleoyl-CoA <=> FADH2 + trans,cis,cis-2,9,12-octadecatrienoyl-CoA in the peroxisome. RE1516X (EC 1.3.99.13), encoded by ACOX3 or ACOX1. PMID 10407780, 11356167, 8973539.
- cis,cis-palmito-7,10-dienoyl-CoA + FAD <=> FADH2 + trans,cis,cis-2,7,10-hexadecatrienoyl-CoA in the peroxisome. RE1517X (EC 1.3.99.13), encoded by ACOX3 or ACOX1. PMID 10407780, 11356167, 8973539.
- cis,cis-myristo-5,8-dienoyl-CoA + FAD <=> FADH2 + trans-2-cis,cis-5,8-tetradecatrienoyl-CoA in the peroxisome. RE1518X (EC 1.3.99.13), encoded by ACOX3 or ACOX1. PMID 10407780, 11356167, 8973539.
- ATP + CoA + palmitolate => AMP + palmitoleoyl-CoA + PPi in the mitochondria. Long-Chain-Fatty-Acid- Coenzyme A Ligase (EC 6.2.1.3), encoded by ACSL4 or ACSL3 or ACSL1 or ACSL6 or ACSL5. PMID 10479480, 9784915.
- FAD + palmitoleoyl-CoA <=> FADH2 + trans,cis-hexadeca-2,9-dienoyl-CoA in the peroxisome. RE2913X (EC 1.3.99.3), encoded by ACOX3 or ACOX1. PMID 1047780, 11135616, 8973539.
- (7Z)-tetradecenoyl-CoA + FAD <=> FADH2 + trans,cis-myristo-2,7-dienoyl-CoA in the peroxisome. RE2914X (EC 1.3.99.3), encoded by ACOX3 or ACOX1. PMID 1047780, 11135616, 8973539.
- cis,cis-myristo-5,8-dienoyl-CoA + O2 => H2O2 + trans-2-cis,cis-5,8-tetradecatrienoyl-CoA in the mitochondria. Acyl Coenzyme A Oxidase (EC 1.3.3.6), encoded by ACOX1. PMID 10407780, 7775433.
- trans-2-cis,cis-5,8-tetradecatrienoyl-CoA <=> (3E,5Z,8Z)-Tetradecatrienoyl Coenzyme A in the mitochondria. Dodecenoyl Coenzyme A Isomerase (EC 5.3.3.8), encoded by EHHADH or ECI1 or ECI2. PMID 10407780, 7775433.
- (3E,5Z,8Z)-Tetradecatrienoyl Coenzyme A <=> Trans-2-Cis,Cis-4,8-Tetradecatrienoyl Coenzyme A in the mitochondria. RE3000M (EC 2.3.1.16), encoded by ECH1. PMID 10407780, 7775433.
- H+ + NADPH + Trans-2-Cis,Cis-4,8-Tetradecatrienoyl Coenzyme A <=> NADP+ + Trans-3-Cis-8-Tetradecadienoyl Coenzyme A in the mitochondria. 2,4-Dienoyl Coenzyme A Reductase (NADPH) (EC 1.3.1.34), encoded by DECR1. PMID 10407780, 7775433.
- Trans-2-Cis-8-Tetradecadienoyl Coenzyme A <=> Trans-3-Cis-8-Tetradecadienoyl Coenzyme A in the mitochondria. Dodecenoyl Coenzyme A Isomerase (EC 5.3.3.8), encoded by EHHADH or ECI1 or ECI2. PMID 10407780, 7775433.
- H2O + Trans-2-Cis-8-Tetradecadienoyl Coenzyme A <=> (3S)-3-Hydroxy-Cis-8-Tetradecenoyl Coenzyme A in the mitochondria. Enoyl Coenzyme A Hydratase (EC 4.2.1.17), encoded by HADHA or EHHADH or ECHS1 or HADHB. PMID 10407780, 7775433.
- NAD+ + (3S)-3-Hydroxy-Cis-8-Tetradecenoyl Coenzyme A <=> H+ + NADH + 3-Oxo-Cis-8-Tetradecenoyl Coenzyme A in the mitochondria. 3-Hydroxyacyl Coenzyme A Dehydrogenase (EC 1.1.1.35), encoded by HSD17B10 or EHHADH or HSD17B4 or HADH. PMID 10407780, 7775433.
- ATP + CoA + phytanic acid <=> AMP + PPi + 3(S)-Phytanoyl Coenzyme A in the peroxisome. Phytanate- Coenzyme A Ligase (EC 6.2.1.24), encoded by SLC27A2. PMID 11356164.
- AKG + O2 + 3(S)-Phytanoyl Coenzyme A => CO2 + succinate + 3(S)-2-Hydroxyphytanoyl Coenzyme A in the peroxisome. Phytanoyl Coenzyme A Dioxygenase (EC 1.14.11.18), encoded by PHYH. PMID 8954107.
- 3(S)-2-Hydroxyphytanoyl Coenzyme A <=> 2(S)-pristanal + formyl-CoA in the peroxisome. RE3072X (EC 1.2.1.3), encoded by HACL1. PMID 10468558.
- 2(S)-pristanal + H2O + NAD+ <=> 2 H+ + NADH + pristanic acid in the peroxisome. Long-Chain-Aldehyde Dehydrogenase (EC 1.2.1.48), no gene assigned. PMID 11356164, 9662422.
- ATP + CoA + pristanic acid <=> (2S)-pristanoyl-CoA + AMP + PPi in the peroxisome. Long-Chain-Fatty-Acid- Coenzyme A Ligase (EC 6.2.1.3), encoded by ACSL4 or ACSL3 or SLC27A2 or ACSL1 or ACSL6 or ACSL5. PMID 11060359, 11356164.
- ATP + CoA + pristanic acid => AMP + PPi + Pristanoyl Coenzyme A in the peroxisome. Fatty Acid Activation (C15), Peroxisomal, encoded by SLC27A2. PMID 11591435, 10198260.
- 3 CoA + 3 H2O + 3 NAD+ + 2 O2 + Pristanoyl Coenzyme A => acetyl-CoA + 5 H+ + 2 H2O2 + 3 NADH + 2 propanoyl-CoA + 4,8-Dimethylnonanoyl Coenzyme A in the peroxisome. Peroxisomal Lumped Long Chain Fatty Acid Oxidation (EC 3.1.4.17), encoded by ACAA1 and ACOX3 and EHHADH and HSD17B4. PMID 11591435, 12814641, 15599942, 1679347, 7487879, 8188243.
- L-carnitine + 4,8-Dimethylnonanoyl Coenzyme A <=> CoA + 4,8-dimethylnonanoylcarnitine in the peroxisome. Carnitine Dimethyl Nonanoyl Transferase, Revsible, Peroxisomal (EC 2.3.1.7), encoded by CROT or CRAT. PMID 15464416, 7829107.
- H2O + Pristanoyl Coenzyme A => CoA + H+ + pristanic acid in the peroxisome. Peroxisomal Acyl Coenzyme A Thioesterase, encoded by ACOT2. PMID 10944470.
- CoA + H2O + NAD+ + O2 + Pristanoyl Coenzyme A => 4,8,12-trimethyltridecanoyl-CoA + H+ + H2O2 + NADH + propanoyl-CoA in the peroxisome. Fatty Acid Beta Oxidation (C15Br->C13Br), Peroxisomal, encoded by ACAA1 and ACOX3 and EHHADH and HSD17B4. PMID 11591435. Closed in the default model.
- 4,8,12-trimethyltridecanoyl-CoA + CoA + H2O + NAD+ + O2 => acetyl-CoA + H+ + H2O2 + NADH + 2,6,10-Trimethyl Undecanoyl Coenzyme A in the peroxisome. Fatty Acid Beta Oxidation (C13Br->C11Br), Peroxisomal, encoded by ACAA1 and ACOX3 and EHHADH and HSD17B4. PMID 11591435. Closed in the default model.
- CoA + H2O + NAD+ + O2 + 2,6,10-Trimethyl Undecanoyl Coenzyme A => H+ + H2O2 + NADH + propanoyl-CoA + 4,8-Dimethylnonanoyl Coenzyme A in the peroxisome. Fatty Acid Beta Oxidation (C11Br->C9Br), Peroxisomal, encoded by ACAA1 and ACOX3 and EHHADH and HSD17B4. PMID 11591435. Closed in the default model.
- (6Z,9Z,12Z,15Z)-octadecatetraenoyl-CoA + H+ + malonyl-CoA => CO2 + CoA + 3-keto-eicosa-8,11,14,17-all-cis-tetraenoyl-CoA in the endoplasmic reticulum. RE3110R (EC 3.3.2.9), encoded by ELOVL5 or ELOVL1 or ELOVL6 or ELOVL2. PMID 10970790.
- H+ + NADPH + 3-keto-eicosa-8,11,14,17-all-cis-tetraenoyl-CoA <=> NADP+ + 3(S)-hydroxy-all-cis-8,11,14,17-eicosatetraenoyl-CoA in the endoplasmic reticulum. RE3112R (EC 3.1.3.59), encoded by ELOVL1. PMID 10970790.
- 3(S)-hydroxy-all-cis-8,11,14,17-eicosatetraenoyl-CoA <=> H2O + eicosa-(2E,8Z,11Z,14Z,17Z)-pentaenoyl-CoA in the endoplasmic reticulum. RE3113R, encoded by ELOVL1. PMID 10970790.
- H+ + NADPH + eicosa-(2E,8Z,11Z,14Z,17Z)-pentaenoyl-CoA <=> (8Z,11Z,14Z,17Z)-eicosatetraenoyl-CoA + NADP+ in the endoplasmic reticulum. RE3106R, encoded by ELOVL1. PMID 10970790.
- (8Z,11Z,14Z,17Z)-eicosatetraenoyl-CoA + H+ + malonyl-CoA => CO2 + CoA + 3-oxo-docosa-10,13,16,19-all-cis-tetraenoyl-CoA in the endoplasmic reticulum. RE3170R, encoded by ELOVL5 or ELOVL1 or ELOVL6 or ELOVL2. PMID 10970790.
- H+ + NADPH + 3-oxo-docosa-10,13,16,19-all-cis-tetraenoyl-CoA <=> NADP+ + 3(S)-hydroxy-docosa-10,13,16,19-all-cis-tetraenoyl-CoA in the endoplasmic reticulum. RE3171R (EC 6.2.1.3), encoded by ELOVL1. PMID 10970790.
- 3(S)-hydroxy-docosa-10,13,16,19-all-cis-tetraenoyl-CoA <=> H2O + trans,cis,cis,cis,cis-2,10,13,16,19-docosapentaenoyl-CoA in the endoplasmic reticulum. RE3172R, encoded by ELOVL1. PMID 10970790.
- H+ + NADPH + trans,cis,cis,cis,cis-2,10,13,16,19-docosapentaenoyl-CoA <=> 10,13,16,19-docosatetraenoyl-CoA + NADP+ in the endoplasmic reticulum. RE3169R (EC 1.1.1.35), encoded by ELOVL1. PMID 10970790.
- 10,13,16,19-docosatetraenoyl-CoA + H+ + malonyl-CoA => CO2 + CoA + 3-oxo-tetracosa-12,15,18,21-all-cis-tetraenoyl-CoA in the endoplasmic reticulum. RE3174R, encoded by ELOVL5 or ELOVL1 or ELOVL6 or ELOVL2. PMID 10970790.
- H+ + NADPH + 3-oxo-tetracosa-12,15,18,21-all-cis-tetraenoyl-CoA <=> NADP+ + 3(S)-hydroxy-tetracosa-12,15,18,21-all-cis-tetraenoyl-CoA in the endoplasmic reticulum. RE3175R, encoded by ELOVL1. PMID 10970790.
- 3(S)-hydroxy-tetracosa-12,15,18,21-all-cis-tetraenoyl-CoA <=> H2O + trans,cis,cis,cis,cis-2,12,15,18,21-tetracosapentaenoyl-CoA in the endoplasmic reticulum. RE3176R, encoded by ELOVL1. PMID 10970790.
- H+ + NADPH + trans,cis,cis,cis,cis-2,12,15,18,21-tetracosapentaenoyl-CoA <=> 12,15,18,21-tetracosatetraenoyl-CoA + NADP+ in the endoplasmic reticulum. RE3173R, encoded by ELOVL1. PMID 10970790.

Subsystem: Fatty acid oxidation